P_copri_DSM18205 (cumbof/muODE): norspermidine biosynthesis
Organism: an organism or community that the file does not name
3 reactions and 4 genes.

reaction | equation | compartment | EC | gene rule | PMID
rxn00337_c0: ATP:L-aspartate 4-phosphotransferase | ATP + L-Aspartate <-> ADP + 4-Phospho-L-aspartate | cytosol | 2.7.2.4 | NZ_GG662007_1_733 or NZ_GG662014_1_417 | -
rxn01643_c0: L-Aspartate-4-semialdehyde:NADP+ oxidoreductase (phosphorylating) | Phosphate + NADP + L-Aspartate4-semialdehyde <-> H+ + NADPH + 4-Phospho-L-aspartate | cytosol | 1.2.1.11 | NZ_GG662011_1_65 | -
rxn04786_c0: L-2,4-diaminobutyrate:2-oxoglutarate 4-aminotransferase | L-Glutamate + L-Aspartate4-semialdehyde <-> 2-Oxoglutarate + L-2,4-Diaminobutyrate | cytosol | 2.6.1.76 | NZ_GG662014_1_513 | -